One subsystem of AGORA2 Escherichia coli DEC13C, a genome-scale metabolic model of Escherichia coli DEC13C, version 2.01: 1155 reactions (part 6 of 6).

reaction | equation | compartment | EC | gene rule | PMID
Glucuronate transport in via proton symport SCH 488128, periplasmatic | H+ [periplasm] + SCH 488128 [periplasm] => H+ [cytosol] + SCH 488128 [cytosol] | several | - | - | -
SCH 57871 Glucuronide diffusion extracellular to periplasm | SCH 57871 Glucuronide [extracellular space] <=> SCH 57871 Glucuronide [periplasm] | several | - | - | -
Glucuronate transport in via proton symport SCH 57871 Glucuronide, periplasmatic | H+ [periplasm] + SCH 57871 Glucuronide [periplasm] => H+ [cytosol] + SCH 57871 Glucuronide [cytosol] | several | - | - | -
beta-glucuronidase reaction product export SCH 57871, periplasmatic | SCH 57871 [cytosol] => SCH 57871 [periplasm] | several | - | - | -
SCH 57871 diffusion extracellular to periplasm | SCH 57871 [extracellular space] <=> SCH 57871 [periplasm] | several | - | - | -
selenite diffusion extracellular to periplasm | selenite [extracellular space] <=> selenite [periplasm] | several | - | - | -
selenate diffusion extracellular to periplasm | selenate [extracellular space] <=> selenate [periplasm] | several | - | - | -
D-serine diffusion extracellular to periplasm | D-serine [extracellular space] <=> D-serine [periplasm] | several | - | - | -
d_Serine transport via proton symport, periplasmatic | H+ [periplasm] + D-serine [periplasm] <=> H+ [cytosol] + D-serine [cytosol] | several | - | - | -
L-serine diffusion extracellular to periplasm | L-serine [extracellular space] <=> L-serine [periplasm] | several | - | - | -
Major Facilitator (Mfs) Tcdb:2.A.18.8.1, periplasmatic | H+ [periplasm] + L-serine [periplasm] => H+ [cytosol] + L-serine [cytosol] | several | - | - | -
Major Facilitator (Mfs) Tcdb:2.A.1.44.1, periplasmatic | L-serine [periplasm] <=> L-serine [cytosol] | several | - | - | -
Nw 1689 Acyl Glucuronide diffusion extracellular to periplasm | Nw 1689 Acyl Glucuronide [extracellular space] <=> Nw 1689 Acyl Glucuronide [periplasm] | several | - | - | -
Glucuronate transport in via proton symport Nw 1689 Acyl Glucuronide, periplasmatic | H+ [periplasm] + Nw 1689 Acyl Glucuronide [periplasm] => H+ [cytosol] + Nw 1689 Acyl Glucuronide [cytosol] | several | - | - | -
beta-glucuronidase reaction product export Nw 1689 (N-Dealkylated Safinamide), periplasmatic | Nw 1689 (N-Dealkylated Safinamide) [cytosol] => Nw 1689 (N-Dealkylated Safinamide) [periplasm] | several | - | - | -
Nw 1689 (N-Dealkylated Safinamide) diffusion extracellular to periplasm | Nw 1689 (N-Dealkylated Safinamide) [extracellular space] <=> Nw 1689 (N-Dealkylated Safinamide) [periplasm] | several | - | - | -
Sulfathiazole Glucuronide diffusion extracellular to periplasm | Sulfathiazole Glucuronide [extracellular space] <=> Sulfathiazole Glucuronide [periplasm] | several | - | - | -
Glucuronate transport in via proton symport Sulfathiazole Glucuronide, periplasmatic | H+ [periplasm] + Sulfathiazole Glucuronide [periplasm] => H+ [cytosol] + Sulfathiazole Glucuronide [cytosol] | several | - | - | -
beta-glucuronidase reaction product export Sulfathiazole, periplasmatic | Sulfathiazole [cytosol] => Sulfathiazole [periplasm] | several | - | - | -
Sulfathiazole diffusion extracellular to periplasm | Sulfathiazole [extracellular space] <=> Sulfathiazole [periplasm] | several | - | - | -
Siroheme diffusion extracellular to periplasm | Siroheme [extracellular space] <=> Siroheme [periplasm] | several | - | - | -
Siroheme transport via ABC system, periplasmatic | ATP [cytosol] + H2O [cytosol] + Siroheme [periplasm] => ADP [cytosol] + H+ [cytosol] + phosphate [cytosol] + Siroheme [cytosol] | several | - | - | -
simvastatin-acyl-glucuronide diffusion extracellular to periplasm | simvastatin-acyl-glucuronide [extracellular space] <=> simvastatin-acyl-glucuronide [periplasm] | several | - | - | -
Glucuronate transport in via proton symport simvastatin-acyl-glucuronide, periplasmatic | H+ [periplasm] + simvastatin-acyl-glucuronide [periplasm] => H+ [cytosol] + simvastatin-acyl-glucuronide [cytosol] | several | - | - | -
2-Sulfamoylacetylphenol Glucuronide diffusion extracellular to periplasm | 2-Sulfamoylacetylphenol Glucuronide [extracellular space] <=> 2-Sulfamoylacetylphenol Glucuronide [periplasm] | several | - | - | -
Glucuronate transport in via proton symport 2-Sulfamoylacetylphenol Glucuronide, periplasmatic | H+ [periplasm] + 2-Sulfamoylacetylphenol Glucuronide [periplasm] => H+ [cytosol] + 2-Sulfamoylacetylphenol Glucuronide [cytosol] | several | - | - | -
beta-glucuronidase reaction product export 2-Sulfamoylacetylphenol, periplasmatic | 2-Sulfamoylacetylphenol [cytosol] => 2-Sulfamoylacetylphenol [periplasm] | several | - | - | -
2-Sulfamoylacetylphenol diffusion extracellular to periplasm | 2-Sulfamoylacetylphenol [extracellular space] <=> 2-Sulfamoylacetylphenol [periplasm] | several | - | - | -
beta-glucuronidase reaction product export simvastatin dihydroxy acid form, periplasmatic | simvastatin dihydroxy acid form [cytosol] => simvastatin dihydroxy acid form [periplasm] | several | - | - | -
simvastatin dihydroxy acid form diffusion extracellular to periplasm | simvastatin dihydroxy acid form [extracellular space] <=> simvastatin dihydroxy acid form [periplasm] | several | - | - | -
SN38 glucuronide diffusion extracellular to periplasm | SN38 glucuronide [extracellular space] <=> SN38 glucuronide [periplasm] | several | - | - | -
Glucuronate transport in via proton symport SN38 glucuronide, periplasmatic | H+ [periplasm] + SN38 glucuronide [periplasm] => H+ [cytosol] + SN38 glucuronide [cytosol] | several | - | - | -
beta-glucuronidase reaction product export SN-38 (active metabolite of irinotecan), periplasmatic | SN-38 [cytosol] => SN-38 [periplasm] | several | - | - | -
SN-38 diffusion extracellular to periplasm | SN-38 [extracellular space] <=> SN-38 [periplasm] | several | - | - | -
sulfate diffusion extracellular to periplasm | sulfate [extracellular space] <=> sulfate [periplasm] | several | - | - | -
sulfate transport in via proton symport, periplasmatic | H+ [periplasm] + sulfate [periplasm] <=> H+ [cytosol] + sulfate [cytosol] | several | - | - | -
sulfate transport via ABC system, periplasmatic | ATP [cytosol] + H2O [cytosol] + sulfate [periplasm] => ADP [cytosol] + H+ [cytosol] + phosphate [cytosol] + sulfate [cytosol] | several | 3.6.3.25 | - | -
Spermidine diffusion extracellular to periplasm | Spermidine [extracellular space] <=> Spermidine [periplasm] | several | - | - | -
spermidine transport via ABC system, periplasmatic | ATP [cytosol] + H2O [cytosol] + Spermidine [periplasm] => ADP [cytosol] + H+ [cytosol] + phosphate [cytosol] + Spermidine [cytosol] | several | 3.6.3.31 | - | -
Sulfinpyrazone Glucuronide diffusion extracellular to periplasm | Sulfinpyrazone Glucuronide [extracellular space] <=> Sulfinpyrazone Glucuronide [periplasm] | several | - | - | -
Glucuronate transport in via proton symport Sulfinpyrazone Glucuronide, periplasmatic | H+ [periplasm] + Sulfinpyrazone Glucuronide [periplasm] => H+ [cytosol] + Sulfinpyrazone Glucuronide [cytosol] | several | - | - | -
Sulfinpyrazone Sulfone Glucuronide diffusion extracellular to periplasm | Sulfinpyrazone Sulfone Glucuronide [extracellular space] <=> Sulfinpyrazone Sulfone Glucuronide [periplasm] | several | - | - | -
Glucuronate transport in via proton symport Sulfinpyrazone Sulfone Glucuronide, periplasmatic | H+ [periplasm] + Sulfinpyrazone Sulfone Glucuronide [periplasm] => H+ [cytosol] + Sulfinpyrazone Sulfone Glucuronide [cytosol] | several | - | - | -
beta-glucuronidase reaction product export Sulfinpyrazone Sulfone, periplasmatic | Sulfinpyrazone Sulfone [cytosol] => Sulfinpyrazone Sulfone [periplasm] | several | - | - | -
Sulfinpyrazone Sulfone diffusion extracellular to periplasm | Sulfinpyrazone Sulfone [extracellular space] <=> Sulfinpyrazone Sulfone [periplasm] | several | - | - | -
beta-glucuronidase reaction product export Sulfinpyrazone, periplasmatic | Sulfinpyrazone [cytosol] => Sulfinpyrazone [periplasm] | several | - | - | -
Sulfinpyrazone diffusion extracellular to periplasm | Sulfinpyrazone [extracellular space] <=> Sulfinpyrazone [periplasm] | several | - | - | -
Sitagliptin M3 (Ether Glucuronide Conjugate Of A Hydroxylated Derivative) diffusion extracellular to periplasm | Sitagliptin M3 (Ether Glucuronide Conjugate Of A Hydroxylated Derivative) [extracellular space] <=> Sitagliptin M3 (Ether Glucuronide Conjugate Of A Hydroxylated Derivative) [periplasm] | several | - | - | -
Glucuronate transport in via proton symport Sitagliptin M3 (Ether Glucuronide Conjugate Of A Hydroxylated Derivative), periplasm... <Preview truncated at 128 characters> | H+ [periplasm] + Sitagliptin M3 (Ether Glucuronide Conjugate Of A Hydroxylated Derivative) [periplasm] => H+ [cytosol] + Sitagliptin M3 (Ether Glucuronide Conjugate Of A Hydroxylated Derivative) [cytosol] | several | - | - | -
Sitagliptin M4 (N-Carbomyl Glucuronide Conjugate) diffusion extracellular to periplasm | Sitagliptin M4 (N-Carbomyl Glucuronide Conjugate) [extracellular space] <=> Sitagliptin M4 (N-Carbomyl Glucuronide Conjugate) [periplasm] | several | - | - | -
Glucuronate transport in via proton symport Sitagliptin M4 (N-Carbomyl Glucuronide Conjugate), periplasmatic | H+ [periplasm] + Sitagliptin M4 (N-Carbomyl Glucuronide Conjugate) [periplasm] => H+ [cytosol] + Sitagliptin M4 (N-Carbomyl Glucuronide Conjugate) [cytosol] | several | - | - | -
beta-glucuronidase reaction product export Sitagliptin, periplasmatic | Sitagliptin [cytosol] => Sitagliptin [periplasm] | several | - | - | -
Sitagliptin diffusion extracellular to periplasm | Sitagliptin [extracellular space] <=> Sitagliptin [periplasm] | several | - | - | -
Stachyose diffusion extracellular to periplasm | Stachyose [extracellular space] <=> Stachyose [periplasm] | several | - | - | -
stachyose transport via ABC system (import), periplasmatic | ATP [cytosol] + H2O [cytosol] + Stachyose [periplasm] => ADP [cytosol] + H+ [cytosol] + phosphate [cytosol] + Stachyose [cytosol] | several | - | - | -
Sucrose diffusion extracellular to periplasm | Sucrose [extracellular space] <=> Sucrose [periplasm] | several | - | - | -
sucrose transport via PEP:Pyr PTS, periplasmatic | Phosphoenolpyruvate [cytosol] + Sucrose [periplasm] => Pyruvate [cytosol] + Sucrose 6-phosphate [cytosol] | several | - | - | -
sulfoacetate diffusion extracellular to periplasm | sulfoacetate [extracellular space] <=> sulfoacetate [periplasm] | several | - | - | -
sulfoacetate transport via ABC system, periplasmatic | ATP [cytosol] + H2O [cytosol] + sulfoacetate [periplasm] => ADP [cytosol] + H+ [cytosol] + phosphate [cytosol] + sulfoacetate [cytosol] | several | - | - | -
S-4-Hydroxywarfarin Glucuronate diffusion extracellular to periplasm | S-4-Hydroxywarfarin Glucuronate [extracellular space] <=> S-4-Hydroxywarfarin Glucuronate [periplasm] | several | - | - | -
Glucuronate transport in via proton symport S-4-Hydroxywarfarin Glucuronate, periplasmatic | S-4-Hydroxywarfarin Glucuronate [periplasm] + H+ [periplasm] => S-4-Hydroxywarfarin Glucuronate [cytosol] + H+ [cytosol] | several | - | - | -
beta-glucuronidase reaction product export S-4-Hydroxywarfarin, periplasmatic | S-4-Hydroxywarfarin [cytosol] => S-4-Hydroxywarfarin [periplasm] | several | - | - | -
S-4-Hydroxywarfarin diffusion extracellular to periplasm | S-4-Hydroxywarfarin [extracellular space] <=> S-4-Hydroxywarfarin [periplasm] | several | - | - | -
S-6-Hydroxywarfarin Glucuronate diffusion extracellular to periplasm | S-6-Hydroxywarfarin Glucuronate [extracellular space] <=> S-6-Hydroxywarfarin Glucuronate [periplasm] | several | - | - | -
Glucuronate transport in via proton symport S-6-Hydroxywarfarin Glucuronate, periplasmatic | S-6-Hydroxywarfarin Glucuronate [periplasm] + H+ [periplasm] => S-6-Hydroxywarfarin Glucuronate [cytosol] + H+ [cytosol] | several | - | - | -
beta-glucuronidase reaction product export S-6-Hydroxywarfarin, periplasmatic | S-6-Hydroxywarfarin [cytosol] => S-6-Hydroxywarfarin [periplasm] | several | - | - | -
S-6-Hydroxywarfarin diffusion extracellular to periplasm | S-6-Hydroxywarfarin [extracellular space] <=> S-6-Hydroxywarfarin [periplasm] | several | - | - | -
D-Tagaturonate diffusion extracellular to periplasm | D-Tagaturonate [extracellular space] <=> D-Tagaturonate [periplasm] | several | - | - | -
D-Tagaturonate transport via ABC system, periplasmatic | ATP [cytosol] + H2O [cytosol] + D-Tagaturonate [periplasm] => ADP [cytosol] + H+ [cytosol] + phosphate [cytosol] + D-Tagaturonate [cytosol] | several | - | - | -
N-(2-Methyl-3-Chlorophenyl)-Anthranilic Acid diffusion extracellular to periplasm | N-(2-Methyl-3-Chlorophenyl)-Anthranilic Acid [extracellular space] <=> N-(2-Methyl-3-Chlorophenyl)-Anthranilic Acid [periplasm] | several | - | - | -
Glucuronate transport in via proton symport N-(2-Methyl-3-Chlorophenyl)-Anthranilic Acid, periplasmatic | H+ [periplasm] + N-(2-Methyl-3-Chlorophenyl)-Anthranilic Acid [periplasm] => H+ [cytosol] + N-(2-Methyl-3-Chlorophenyl)-Anthranilic Acid [cytosol] | several | - | - | -
Taurine diffusion extracellular to periplasm | Taurine [extracellular space] <=> Taurine [periplasm] | several | - | - | -
taurine transport via ABC system, periplasmatic | ATP [cytosol] + H2O [cytosol] + Taurine [periplasm] => ADP [cytosol] + H+ [cytosol] + phosphate [cytosol] + Taurine [cytosol] | several | 3.6.3.36 | - | -
Taurocholate diffusion extracellular to periplasm | taurocholate [extracellular space] <=> taurocholate [periplasm] | several | - | - | -
taurochenodeoxycholate diffusion extracellular to periplasm | taurochenodeoxycholate [extracellular space] <=> taurochenodeoxycholate [periplasm] | several | - | - | -
Taurodeoxycholic acid diffusion extracellular to periplasm | Taurodeoxycholic acid [extracellular space] <=> Taurodeoxycholic acid [periplasm] | several | - | - | -
Troglitazone Glucuronide diffusion extracellular to periplasm | Troglitazone Glucuronide [extracellular space] <=> Troglitazone Glucuronide [periplasm] | several | - | - | -
Glucuronate transport in via proton symport Troglitazone Glucuronide, periplasmatic | H+ [periplasm] + Troglitazone Glucuronide [periplasm] => H+ [cytosol] + Troglitazone Glucuronide [cytosol] | several | - | - | -
beta-glucuronidase reaction product export Troglitazone, periplasmatic | Troglitazone [cytosol] => Troglitazone [periplasm] | several | - | - | -
Troglitazone diffusion extracellular to periplasm | Troglitazone [extracellular space] <=> Troglitazone [periplasm] | several | - | - | -
Tetrahydrofolate secretion, periplasmatic | 5,6,7,8-Tetrahydrofolate [cytosol] => 5,6,7,8-Tetrahydrofolate [periplasm] | several | - | - | -
5,6,7,8-Tetrahydrofolate diffusion extracellular to periplasm | 5,6,7,8-Tetrahydrofolate [extracellular space] <=> 5,6,7,8-Tetrahydrofolate [periplasm] | several | - | - | -
Thiamin diffusion extracellular to periplasm | Thiamin [extracellular space] <=> Thiamin [periplasm] | several | - | - | -
thiamine transport via ABC system, periplasmatic | ATP [cytosol] + H2O [cytosol] + Thiamin [periplasm] => ADP [cytosol] + H+ [cytosol] + phosphate [cytosol] + Thiamin [cytosol] | several | - | - | -
Thiamine export via diffusion, periplasmatic | Thiamin [cytosol] => Thiamin [periplasm] | several | - | - | -
L-threonine diffusion extracellular to periplasm | L-threonine [extracellular space] <=> L-threonine [periplasm] | several | - | - | -
L-threonine reversible transport via proton symport, periplasmatic | H+ [periplasm] + L-threonine [periplasm] <=> H+ [cytosol] + L-threonine [cytosol] | several | - | - | -
beta-glucuronidase reaction product export thiomethyl-sulphoxide-conjugate-acetaminophen, periplasmatic | thiomethyl-sulphoxide-conjugate-acetaminophen [cytosol] => thiomethyl-sulphoxide-conjugate-acetaminophen [periplasm] | several | - | - | -
thiomethyl-sulphoxide-conjugate-acetaminophen diffusion extracellular to periplasm | thiomethyl-sulphoxide-conjugate-acetaminophen [extracellular space] <=> thiomethyl-sulphoxide-conjugate-acetaminophen [periplasm] | several | - | - | -
Thymidine diffusion extracellular to periplasm | Thymidine [extracellular space] <=> Thymidine [periplasm] | several | - | - | -
Thymidine Transport in via Proton Symport Reversible, periplasmatic | H+ [periplasm] + Thymidine [periplasm] <=> H+ [cytosol] + Thymidine [cytosol] | several | - | - | -
Thymidine Transport in via Sodium Symport, periplasmatic | Sodium [periplasm] + Thymidine [periplasm] => Sodium [cytosol] + Thymidine [cytosol] | several | - | - | -
beta-glucuronidase reaction product export Tolfenamic Acid 1A, periplasmatic | Tolfenamic Acid 1A [cytosol] => Tolfenamic Acid 1A [periplasm] | several | - | - | -
Tolfenamic Acid 1A diffusion extracellular to periplasm | Tolfenamic Acid 1A [extracellular space] <=> Tolfenamic Acid 1A [periplasm] | several | - | - | -
beta-glucuronidase reaction product export Tolfenamic Acid 1B, periplasmatic | Tolfenamic Acid 1B [cytosol] => Tolfenamic Acid 1B [periplasm] | several | - | - | -
Tolfenamic Acid 1B diffusion extracellular to periplasm | Tolfenamic Acid 1B [extracellular space] <=> Tolfenamic Acid 1B [periplasm] | several | - | - | -
beta-glucuronidase reaction product export Tolfenamic Acid 1X, periplasmatic | Tolfenamic Acid 1X [cytosol] => Tolfenamic Acid 1X [periplasm] | several | - | - | -
Tolfenamic Acid 1X diffusion extracellular to periplasm | Tolfenamic Acid 1X [extracellular space] <=> Tolfenamic Acid 1X [periplasm] | several | - | - | -
beta-glucuronidase reaction product export Tolfenamic Acid 2A, periplasmatic | Tolfenamic Acid 2A [cytosol] => Tolfenamic Acid 2A [periplasm] | several | - | - | -
Tolfenamic Acid 2A diffusion extracellular to periplasm | Tolfenamic Acid 2A [extracellular space] <=> Tolfenamic Acid 2A [periplasm] | several | - | - | -
beta-glucuronidase reaction product export Tolfenamic Acid 2, periplasmatic | Tolfenamic Acid 2 [cytosol] => Tolfenamic Acid 2 [periplasm] | several | - | - | -
Tolfenamic Acid 2 diffusion extracellular to periplasm | Tolfenamic Acid 2 [extracellular space] <=> Tolfenamic Acid 2 [periplasm] | several | - | - | -
beta-glucuronidase reaction product export Tolfenamic Acid 3, periplasmatic | Tolfenamic Acid 3 [cytosol] => Tolfenamic Acid 3 [periplasm] | several | - | - | -
Tolfenamic Acid 3 diffusion extracellular to periplasm | Tolfenamic Acid 3 [extracellular space] <=> Tolfenamic Acid 3 [periplasm] | several | - | - | -
beta-glucuronidase reaction product export Tolfenamic Acid 4, periplasmatic | Tolfenamic Acid 4 [cytosol] => Tolfenamic Acid 4 [periplasm] | several | - | - | -
Tolfenamic Acid 4 diffusion extracellular to periplasm | Tolfenamic Acid 4 [extracellular space] <=> Tolfenamic Acid 4 [periplasm] | several | - | - | -
N-(2-Hydroxymethyl-3-Chlorophenyl)-Anthranilic Acid  diffusion extracellular to periplasm | N-(2-Hydroxymethyl-3-Chlorophenyl)-Anthranilic Acid [extracellular space] <=> N-(2-Hydroxymethyl-3-Chlorophenyl)-Anthranilic Acid [periplasm] | several | - | - | -
Glucuronate transport in via proton symport N-(2-Hydroxymethyl-3-Chlorophenyl)-Anthranilic Acid, periplasmatic | H+ [periplasm] + N-(2-Hydroxymethyl-3-Chlorophenyl)-Anthranilic Acid [periplasm] => H+ [cytosol] + N-(2-Hydroxymethyl-3-Chlorophenyl)-Anthranilic Acid [cytosol] | several | - | - | -
N-(2-Hydroxymethyl-3-Chloro-4-Hydroxyphenyl)-Anthranilic Acid  diffusion extracellular to periplasm | N-(2-Hydroxymethyl-3-Chloro-4-Hydroxyphenyl)-Anthranilic Acid [extracellular space] <=> N-(2-Hydroxymethyl-3-Chloro-4-Hydroxyphenyl)-Anthranilic Acid [periplasm] | several | - | - | -
Glucuronate transport in via proton symport N-(2-Hydroxymethyl-3-Chloro-4-Hydroxyphenyl)-Anthranilic Acid, periplasmatic | H+ [periplasm] + N-(2-Hydroxymethyl-3-Chloro-4-Hydroxyphenyl)-Anthranilic Acid [periplasm] => H+ [cytosol] + N-(2-Hydroxymethyl-3-Chloro-4-Hydroxyphenyl)-Anthranilic Acid [cytosol] | several | - | - | -
N-(2-Formyl-3-Chlorophenyl) Anthranilic Acid  diffusion extracellular to periplasm | N-(2-Formyl-3-Chlorophenyl) Anthranilic Acid [extracellular space] <=> N-(2-Formyl-3-Chlorophenyl) Anthranilic Acid [periplasm] | several | - | - | -
Glucuronate transport in via proton symport N-(2-Formyl-3-Chlorophenyl) Anthranilic Acid, periplasmatic | H+ [periplasm] + N-(2-Formyl-3-Chlorophenyl) Anthranilic Acid [periplasm] => H+ [cytosol] + N-(2-Formyl-3-Chlorophenyl) Anthranilic Acid [cytosol] | several | - | - | -
Tolfenamic Acid M4A diffusion extracellular to periplasm | Tolfenamic Acid M4A [extracellular space] <=> Tolfenamic Acid M4A [periplasm] | several | - | - | -
Glucuronate transport in via proton symport Tolfenamic Acid M4A, periplasmatic | H+ [periplasm] + Tolfenamic Acid M4A [periplasm] => H+ [cytosol] + Tolfenamic Acid M4A [cytosol] | several | - | - | -
N-(2-Methyl-3- Chloro-4-Hydroxyphenyl)-Anthranilic Acid  diffusion extracellular to periplasm | N-(2-Methyl-3- Chloro-4-Hydroxyphenyl)-Anthranilic Acid [extracellular space] <=> N-(2-Methyl-3- Chloro-4-Hydroxyphenyl)-Anthranilic Acid [periplasm] | several | - | - | -
Glucuronate transport in via proton symport N-(2-Methyl-3- Chloro-4-Hydroxyphenyl)-Anthranilic Acid, periplasmatic | H+ [periplasm] + N-(2-Methyl-3- Chloro-4-Hydroxyphenyl)-Anthranilic Acid [periplasm] => H+ [cytosol] + N-(2-Methyl-3- Chloro-4-Hydroxyphenyl)-Anthranilic Acid [cytosol] | several | - | - | -
Tolfenamic Acid M5A diffusion extracellular to periplasm | Tolfenamic Acid M5A [extracellular space] <=> Tolfenamic Acid M5A [periplasm] | several | - | - | -
Glucuronate transport in via proton symport Tolfenamic Acid M5A, periplasmatic | H+ [periplasm] + Tolfenamic Acid M5A [periplasm] => H+ [cytosol] + Tolfenamic Acid M5A [cytosol] | several | - | - | -
Tolfenamic Acid M5B diffusion extracellular to periplasm | Tolfenamic Acid M5B [extracellular space] <=> Tolfenamic Acid M5B [periplasm] | several | - | - | -
Glucuronate transport in via proton symport Tolfenamic Acid M5B, periplasmatic | H+ [periplasm] + Tolfenamic Acid M5B [periplasm] => H+ [cytosol] + Tolfenamic Acid M5B [cytosol] | several | - | - | -
N-(2-Methyl-3-Chloro-5-Hydroxyphenyl)-Anthranilic Acid  diffusion extracellular to periplasm | N-(2-Methyl-3-Chloro-5-Hydroxyphenyl)-Anthranilic Acid [extracellular space] <=> N-(2-Methyl-3-Chloro-5-Hydroxyphenyl)-Anthranilic Acid [periplasm] | several | - | - | -
Glucuronate transport in via proton symport N-(2-Methyl-3-Chloro-5-Hydroxyphenyl)-Anthranilic Acid, periplasmatic | H+ [periplasm] + N-(2-Methyl-3-Chloro-5-Hydroxyphenyl)-Anthranilic Acid [periplasm] => H+ [cytosol] + N-(2-Methyl-3-Chloro-5-Hydroxyphenyl)-Anthranilic Acid [cytosol] | several | - | - | -
beta-glucuronidase reaction product export N-(2-Methyl-3-Chloro-5-Hydroxyphenyl)-Anthranilic Acid, periplasmatic | N-(2-Methyl-3-Chloro-5-Hydroxyphenyl)-Anthranilic Acid [cytosol] => N-(2-Methyl-3-Chloro-5-Hydroxyphenyl)-Anthranilic Acid [periplasm] | several | - | - | -
N-(2-Carboxy-3-Chlorophenyl)-Anthranilic Acid  diffusion extracellular to periplasm | N-(2-Carboxy-3-Chlorophenyl)-Anthranilic Acid [extracellular space] <=> N-(2-Carboxy-3-Chlorophenyl)-Anthranilic Acid [periplasm] | several | - | - | -
Glucuronate transport in via proton symport N-(2-Carboxy-3-Chlorophenyl)-Anthranilic Acid, periplasmatic | H+ [periplasm] + N-(2-Carboxy-3-Chlorophenyl)-Anthranilic Acid [periplasm] => H+ [cytosol] + N-(2-Carboxy-3-Chlorophenyl)-Anthranilic Acid [cytosol] | several | - | - | -
N-(2-Methyl-3-Chloro-4-Metoxyphenyl)-Anthranilic Acid  diffusion extracellular to periplasm | N-(2-Methyl-3-Chloro-4-Metoxyphenyl)-Anthranilic Acid [extracellular space] <=> N-(2-Methyl-3-Chloro-4-Metoxyphenyl)-Anthranilic Acid [periplasm] | several | - | - | -
Glucuronate transport in via proton symport N-(2-Methyl-3-Chloro-4-Metoxyphenyl)-Anthranilic Acid, periplasmatic | H+ [periplasm] + N-(2-Methyl-3-Chloro-4-Metoxyphenyl)-Anthranilic Acid [periplasm] => H+ [cytosol] + N-(2-Methyl-3-Chloro-4-Metoxyphenyl)-Anthranilic Acid [cytosol] | several | - | - | -
beta-glucuronidase reaction product export Tolfenamic Acid, periplasmatic | Tolfenamic Acid [cytosol] => Tolfenamic Acid [periplasm] | several | - | - | -
Tolfenamic Acid diffusion extracellular to periplasm | Tolfenamic Acid [extracellular space] <=> Tolfenamic Acid [periplasm] | several | - | - | -
Telmisartan Glucuronide diffusion extracellular to periplasm | Telmisartan Glucuronide [extracellular space] <=> Telmisartan Glucuronide [periplasm] | several | - | - | -
Glucuronate transport in via proton symport Telmisartan Glucuronide, periplasmatic | H+ [periplasm] + Telmisartan Glucuronide [periplasm] => H+ [cytosol] + Telmisartan Glucuronide [cytosol] | several | - | - | -
beta-glucuronidase reaction product export Telmisartan, periplasmatic | Telmisartan [cytosol] => Telmisartan [periplasm] | several | - | - | -
Telmisartan diffusion extracellular to periplasm | Telmisartan [extracellular space] <=> Telmisartan [periplasm] | several | - | - | -
beta-glucuronidase reaction product export thiomethyl-conjugate-acetaminophen, periplasmatic | thiomethyl-conjugate-acetaminophen [cytosol] => thiomethyl-conjugate-acetaminophen [periplasm] | several | - | - | -
thiomethyl-conjugate-acetaminophen diffusion extracellular to periplasm | thiomethyl-conjugate-acetaminophen [extracellular space] <=> thiomethyl-conjugate-acetaminophen [periplasm] | several | - | - | -
Trimethylamine N-oxide diffusion extracellular to periplasm | Trimethylamine N-oxide [extracellular space] <=> Trimethylamine N-oxide [periplasm] | several | - | - | -
trimethylamine diffusion extracellular to periplasm | trimethylamine [extracellular space] <=> trimethylamine [periplasm] | several | - | - | -
Tolcapone N-Acetyl Amino Glucuronide diffusion extracellular to periplasm | Tolcapone N-Acetyl Amino Glucuronide [extracellular space] <=> Tolcapone N-Acetyl Amino Glucuronide [periplasm] | several | - | - | -
Glucuronate transport in via proton symport Tolcapone N-Acetyl Amino Glucuronide, periplasmatic | H+ [periplasm] + Tolcapone N-Acetyl Amino Glucuronide [periplasm] => H+ [cytosol] + Tolcapone N-Acetyl Amino Glucuronide [cytosol] | several | - | - | -
beta-glucuronidase reaction product export Tolcapone N-Acetyl Amino Metabolite, periplasmatic | Tolcapone N-Acetyl Amino Metabolite [cytosol] => Tolcapone N-Acetyl Amino Metabolite [periplasm] | several | - | - | -
Tolcapone N-Acetyl Amino Metabolite diffusion extracellular to periplasm | Tolcapone N-Acetyl Amino Metabolite [extracellular space] <=> Tolcapone N-Acetyl Amino Metabolite [periplasm] | several | - | - | -
Tolcapone Amine Glucuronide diffusion extracellular to periplasm | Tolcapone Amine Glucuronide [extracellular space] <=> Tolcapone Amine Glucuronide [periplasm] | several | - | - | -
Glucuronate transport in via proton symport Tolcapone Amine Glucuronide, periplasmatic | H+ [periplasm] + Tolcapone Amine Glucuronide [periplasm] => H+ [cytosol] + Tolcapone Amine Glucuronide [cytosol] | several | - | - | -
beta-glucuronidase reaction product export Tolcapone Amine Derivative, periplasmatic | Tolcapone Amine Derivative [cytosol] => Tolcapone Amine Derivative [periplasm] | several | - | - | -
Tolcapone Amine Derivative diffusion extracellular to periplasm | Tolcapone Amine Derivative [extracellular space] <=> Tolcapone Amine Derivative [periplasm] | several | - | - | -
Tolcapone 3-Beta-D-Glucuronide diffusion extracellular to periplasm | Tolcapone 3-Beta-D-Glucuronide [extracellular space] <=> Tolcapone 3-Beta-D-Glucuronide [periplasm] | several | - | - | -
Glucuronate transport in via proton symport Tolcapone 3-Beta-D-Glucuronide, periplasmatic | H+ [periplasm] + Tolcapone 3-Beta-D-Glucuronide [periplasm] => H+ [cytosol] + Tolcapone 3-Beta-D-Glucuronide [cytosol] | several | - | - | -
beta-glucuronidase reaction product export Tolcapone?Ñ?è, periplasmatic | Tolcapone [cytosol] => Tolcapone [periplasm] | several | - | - | -
Tolcapone?Ñ?è diffusion extracellular to periplasm | Tolcapone [extracellular space] <=> Tolcapone [periplasm] | several | - | - | -
beta-glucuronidase reaction product export Tempol Hydroxylamine, periplasmatic | Tempol Hydroxylamine [cytosol] => Tempol Hydroxylamine [periplasm] | several | - | - | -
Tempol Hydroxylamine diffusion extracellular to periplasm | Tempol Hydroxylamine [extracellular space] <=> Tempol Hydroxylamine [periplasm] | several | - | - | -
Tempol 1-O-Glucuronide And 4-O-Glucoside diffusion extracellular to periplasm | Tempol 1-O-Glucuronide And 4-O-Glucoside [extracellular space] <=> Tempol 1-O-Glucuronide And 4-O-Glucoside [periplasm] | several | - | - | -
Glucuronate transport in via proton symport Tempol 1-O-Glucuronide And 4-O-Glucoside, periplasmatic | H+ [periplasm] + Tempol 1-O-Glucuronide And 4-O-Glucoside [periplasm] => H+ [cytosol] + Tempol 1-O-Glucuronide And 4-O-Glucoside [cytosol] | several | - | - | -
Tempol 4-O-Glucuronide diffusion extracellular to periplasm | Tempol 4-O-Glucuronide [extracellular space] <=> Tempol 4-O-Glucuronide [periplasm] | several | - | - | -
Glucuronate transport in via proton symport Tempol 4-O-Glucuronide, periplasmatic | H+ [periplasm] + Tempol 4-O-Glucuronide [periplasm] => H+ [cytosol] + Tempol 4-O-Glucuronide [cytosol] | several | - | - | -
beta-glucuronidase reaction product export Tempol 4-O-Glucoside, periplasmatic | Tempol 4-O-Glucoside [cytosol] => Tempol 4-O-Glucoside [periplasm] | several | - | - | -
Tempol 4-O-Glucoside diffusion extracellular to periplasm | Tempol 4-O-Glucoside [extracellular space] <=> Tempol 4-O-Glucoside [periplasm] | several | - | - | -
Trehalose diffusion extracellular to periplasm | Trehalose [extracellular space] <=> Trehalose [periplasm] | several | - | - | -
trehalose transport via PEP:Pyr PTS, periplasmatic | Phosphoenolpyruvate [cytosol] + Trehalose [periplasm] => Pyruvate [cytosol] + alpha,alpha-Trehalose 6-phosphate [cytosol] | several | 2.7.1.69 | - | -
L-tryptophan diffusion extracellular to periplasm | L-tryptophan [extracellular space] <=> L-tryptophan [periplasm] | several | - | - | -
L-tryptophan reversible transport via proton symport, periplasmatic | H+ [periplasm] + L-tryptophan [periplasm] <=> H+ [cytosol] + L-tryptophan [cytosol] | several | - | - | -
thiomethyl-sulphoxide-acetaminophen-glucuronide diffusion extracellular to periplasm | thiomethyl-sulphoxide-acetaminophen-glucuronide [extracellular space] <=> thiomethyl-sulphoxide-acetaminophen-glucuronide [periplasm] | several | - | - | -
Glucuronate transport in via proton symport thiomethyl-sulphoxide-acetaminophen-glucuronide, periplasmatic | H+ [periplasm] + thiomethyl-sulphoxide-acetaminophen-glucuronide [periplasm] => H+ [cytosol] + thiomethyl-sulphoxide-acetaminophen-glucuronide [cytosol] | several | - | - | -
thiosulfate(2-) diffusion extracellular to periplasm | thiosulfate(2-) [extracellular space] <=> thiosulfate(2-) [periplasm] | several | - | - | -
thiosulfate transport via ABC system, periplasmatic | ATP [cytosol] + H2O [cytosol] + thiosulfate(2-) [periplasm] => ADP [cytosol] + H+ [cytosol] + phosphate [cytosol] + thiosulfate(2-) [cytosol] | several | 3.6.3.25 | - | -
tetradecanoate (n-C14:0) diffusion extracellular to periplasm | tetradecanoate (n-C14:0) [extracellular space] <=> tetradecanoate (n-C14:0) [periplasm] | several | - | - | -
Tetradecanoate transport via proton symport, periplasmatic | H+ [periplasm] + tetradecanoate (n-C14:0) [periplasm] => H+ [cytosol] + tetradecanoate (n-C14:0) [cytosol] | several | - | - | -
L-tyrosine diffusion extracellular to periplasm | L-tyrosine [extracellular space] <=> L-tyrosine [periplasm] | several | - | - | -
L-tyrosine reversible transport via proton symport, periplasmatic | H+ [periplasm] + L-tyrosine [periplasm] <=> H+ [cytosol] + L-tyrosine [cytosol] | several | - | - | -
uracil diffusion extracellular to periplasm | uracil [extracellular space] <=> uracil [periplasm] | several | - | - | -
uracil transport in via proton symport, periplasmatic | H+ [periplasm] + uracil [periplasm] => H+ [cytosol] + uracil [cytosol] | several | - | - | -
Uridine diffusion extracellular to periplasm | Uridine [extracellular space] <=> Uridine [periplasm] | several | - | - | -
Uridine Transport in via Proton Symport Reversible, periplasmatic | H+ [periplasm] + Uridine [periplasm] <=> H+ [cytosol] + Uridine [cytosol] | several | - | - | -
Uridine Transport in via Sodium Symport, periplasmatic | Sodium [periplasm] + Uridine [periplasm] => Sodium [cytosol] + Uridine [cytosol] | several | - | - | -
L-valine diffusion extracellular to periplasm | L-valine [extracellular space] <=> L-valine [periplasm] | several | - | - | -
L-valine transport via ABC system, periplasmatic | ATP [cytosol] + H2O [cytosol] + L-valine [periplasm] => ADP [cytosol] + H+ [cytosol] + phosphate [cytosol] + L-valine [cytosol] | several | - | - | -
L-valine reversible transport via proton symport, periplasmatic | H+ [periplasm] + L-valine [periplasm] <=> H+ [cytosol] + L-valine [cytosol] | several | - | - | -
Xanthine diffusion extracellular to periplasm | Xanthine [extracellular space] <=> Xanthine [periplasm] | several | - | - | -
xanthine transport in via proton symport, periplasmatic | H+ [periplasm] + Xanthine [periplasm] => H+ [cytosol] + Xanthine [cytosol] | several | - | - | -
aldehydo-D-xylose diffusion extracellular to periplasm | aldehydo-D-xylose [extracellular space] <=> aldehydo-D-xylose [periplasm] | several | - | - | -
D-xylose transport via ABC system, periplasmatic | ATP [cytosol] + H2O [cytosol] + aldehydo-D-xylose [periplasm] => ADP [cytosol] + H+ [cytosol] + phosphate [cytosol] + aldehydo-D-xylose [cytosol] | several | - | - | -
D-Xylose Reversible Transport, periplasmatic | aldehydo-D-xylose [periplasm] <=> aldehydo-D-xylose [cytosol] | several | - | - | -
Zinc diffusion extracellular to periplasm | Zinc [extracellular space] <=> Zinc [periplasm] | several | - | - | -
zinc transport via ABC system, periplasmatic | ATP [cytosol] + H2O [cytosol] + Zinc [periplasm] => ADP [cytosol] + H+ [cytosol] + phosphate [cytosol] + Zinc [cytosol] | several | 3.6.3.5 | - | -

Subsystem: Transport, periplasmatic